One subsystem of EMBL GEMs Lactobacillus reuteri DSM 20016, a genome-scale metabolic model of Lactobacillus reuteri DSM 20016: 21 reactions and 21 genes.
The model file names no subsystems; reactions are grouped by the subsystem or pathway that their identifiers have in BiGG, VMH, KEGG or MetaCyc, so a group may be only a fragment of its pathway.

- 5-amino-1-(5-phospho-D-ribosyl)imidazole + ATP + Bicarbonate -> 5-phosphoribosyl-5-carboxyaminoimidazole + ADP + H+ + Phosphate in the cytosol. Phosphoribosylaminoimidazole carboxylase (EC 6.3.4.18), encoded by WP_003668764.1.
- 5-amino-1-(5-phospho-D-ribosyl)imidazole-4-carboxylate <-> 5-phosphoribosyl-5-carboxyaminoimidazole in the cytosol. Phosphoribosylaminoimidazole carboxylase (mutase rxn) (EC 5.4.99.18), encoded by WP_003665424.1.
- L-Aspartate + Carbamoyl phosphate -> N-Carbamoyl-L-aspartate + H+ + Phosphate in the cytosol. Aspartate carbamoyltransferase (EC 2.1.3.2), encoded by WP_003669696.1.
- (S)-Dihydroorotate + H2O <-> N-Carbamoyl-L-aspartate + H+ in the cytosol. Dihydroorotase (EC 3.5.2.3), encoded by WP_003669697.1.
- ATP + L-Glutamine + H2O + UTP -> ADP + CTP + L-Glutamate + 2 H+ + Phosphate in the cytosol. CTP synthase (glutamine) (EC 6.3.4.2), encoded by WP_003667210.1.
- (S)-Dihydroorotate + O2 -> Hydrogen peroxide + Orotate in the cytosol. Dihydoorotic acid dehydrogenase  irreversible (EC 1.3.99.11), no gene assigned.
- Orotidine 5'-phosphate + Diphosphate <-> Orotate + 5-Phospho-alpha-D-ribose 1-diphosphate in the cytosol. Orotate phosphoribosyltransferase (EC 2.4.2.10), encoded by WP_003669702.1.
- L-Glutamine + H2O + 5-Phospho-alpha-D-ribose 1-diphosphate -> L-Glutamate + Diphosphate + 5-Phospho-beta-D-ribosylamine in the cytosol. Glutamine phosphoribosyldiphosphate amidotransferase (EC 2.4.2.14), encoded by WP_003669725.1.
- ATP + Glycine + 5-Phospho-beta-D-ribosylamine <-> ADP + N1-(5-Phospho-D-ribosyl)glycinamide + H+ + Phosphate in the cytosol. Phosphoribosylglycinamide synthase (EC 6.3.4.13), encoded by WP_003669731.1.
- 10-Formyltetrahydrofolate + N1-(5-Phospho-D-ribosyl)glycinamide <-> N2-Formyl-N1-(5-phospho-D-ribosyl)glycinamide + H+ + 5,6,7,8-Tetrahydrofolate in the cytosol. Phosphoribosylglycinamide formyltransferase (EC 2.1.2.2), encoded by WP_003669728.1.
- 10-Formyltetrahydrofolate + 5-Amino-1-(5-Phospho-D-ribosyl)imidazole-4-carboxamide <-> 5-Formamido-1-(5-phospho-D-ribosyl)imidazole-4-carboxamide + 5,6,7,8-Tetrahydrofolate in the cytosol. Phosphoribosylaminoimidazolecarboxamide formyltransferase (EC 2.1.2.3), encoded by WP_003669729.1.
- H+ + Orotidine 5'-phosphate -> CO2 + UMP in the cytosol. Orotidine-5'-phosphate decarboxylase (EC 4.1.1.23), encoded by WP_003669700.1.
- 5-amino-1-(5-phospho-D-ribosyl)imidazole-4-carboxylate + L-Aspartate + ATP -> (S)-2-[5-Amino-1-(5-phospho-D-ribosyl)imidazole-4-carboxamido]succinate + ADP + H+ + Phosphate in the cytosol. Phosphoribosylaminoimidazolesuccinocarboxamide synthase (EC 6.3.2.6), encoded by WP_003669718.1.
- (S)-2-[5-Amino-1-(5-phospho-D-ribosyl)imidazole-4-carboxamido]succinate <-> 5-Amino-1-(5-Phospho-D-ribosyl)imidazole-4-carboxamide + Fumarate in the cytosol. Adenylosuccinate lyase (EC 4.3.2.2), encoded by WP_003669716.1.
- N6-(1,2-Dicarboxyethyl)-AMP <-> AMP + Fumarate in the cytosol. Adenylsuccinate lyase (EC 4.3.2.2), encoded by WP_003669716.1.
- L-Aspartate + GTP + IMP -> N6-(1,2-Dicarboxyethyl)-AMP + GDP + 2 H+ + Phosphate in the cytosol. Adenylosuccinate synthase (EC 6.3.4.4), encoded by WP_003669597.1.
- DATP + GMP <-> DADP + GDP in the cytosol. Guanylate kinase  GMPdATP (EC 2.7.4.8), encoded by WP_003663856.1 or WP_003669035.1.
- GMP + 2 H+ + Nicotinamide adenine dinucleotide phosphate - reduced -> IMP + Nicotinamide adenine dinucleotide phosphate + Ammonium in the cytosol. GMP reductase (EC 1.7.1.7), encoded by WP_003669595.1.
- H2O + IMP + Nicotinamide adenine dinucleotide -> H+ + Nicotinamide adenine dinucleotide - reduced + Xanthosine 5'-phosphate in the cytosol. IMP dehydrogenase (EC 1.1.1.205), encoded by WP_003669685.1.
- ATP + Ammonium + Xanthosine 5'-phosphate -> AMP + GMP + 2 H+ + Diphosphate in the cytosol. GMP synthase (EC 6.3.5.2), encoded by WP_003669410.1.
- ATP + L-Glutamine + H2O + Xanthosine 5'-phosphate -> AMP + L-Glutamate + GMP + 2 H+ + Diphosphate in the cytosol. GMP synthase (EC 6.3.5.2), encoded by WP_003668307.1 or WP_003669410.1 or WP_011953557.1.

Genes: WP_003669716.1, WP_003669597.1, WP_003669729.1, WP_003668764.1, WP_003665424.1, WP_003669696.1, WP_003667210.1, WP_003669697.1, WP_003669728.1, WP_003663856.1, WP_003669035.1, WP_003669725.1, WP_003669595.1, WP_003669410.1, WP_003668307.1, WP_011953557.1, WP_003669685.1, WP_003669700.1, WP_003669702.1, WP_003669731.1, WP_003669718.1

Subsystem: Purine and Pyrimidine Biosynthesis